model_modified (SysBioChalmers/EnzymeConstrained_humanModels): Fatty acid oxidation (part 1 of 2)
Organism: Homo sapiens
361 reactions and 56 genes.

- ocosatetraenoylcarnitine [cytosol] ⇌ ocosatetraenoylcarnitine [mitochondria]. Transport into the Mitochondria (Carnitine), encoded by SLC25A20.
- H2O + NAD+ + 2(S)-pristanal → 2 H+ + NADH + pristanic acid in the cytosol. Aldehyde Dehydrogenase (Pristanal, NAD), encoded by ALDH3A2. PMID 11591435, 8528251.
- ATP + CoA + pristanic acid → AMP + PPi + Pristanoyl Coenzyme A in the cytosol. Fatty-Acid- Coenzyme A Ligase (EC 6.2.1.3), encoded by SLC27A2. PMID 11591435.
- eicosanoylcarnitine [cytosol] ⇌ eicosanoylcarnitine [mitochondria]. Transport into the Mitochondria (Carnitine), encoded by SLC25A20.
- L-palmitoylcarnitine [cytosol] ⇌ L-palmitoylcarnitine [mitochondria]. C160 Transport into the Mitochondria, encoded by SLC25A20. PMID 14598172.
- palmitoleoyl-carnitine [cytosol] ⇌ palmitoleoyl-carnitine [mitochondria]. C161 Transport into the Mitochondria (EC 2.3.1.21), encoded by SLC25A20.
- stearoylcarnitine [cytosol] ⇌ stearoylcarnitine [mitochondria]. C180 Transport into the Mitochondria, encoded by SLC25A20. PMID 14598172.
- L-carnitine + oleoyl-CoA ⇌ CoA + octadecenoylcarnitine(5) in the cytosol. Transport of Octadecenoyl Coenzyme A into Mitochondrial Matrix (EC 2.3.1.21), encoded by CPT1A or CPT1C or CPT1B. PMID 1988962.
- octadecenoylcarnitine(5) [cytosol] ⇌ octadecenoylcarnitine(5) [mitochondria]. C181 Transport into the Mitochondria (EC 2.3.1.21), encoded by SLC25A20. PMID 14598172.
- CoA + octadecenoylcarnitine(5) ⇌ L-carnitine + oleoyl-CoA in the mitochondria. Transport of Octadecenoyl Coenzyme A into Mitochondrial Matrix (EC 2.3.1.21), encoded by CPT2. PMID 1528846, 1988962.
- CoA + hexadecenoylcarnitine(9) ⇌ (2E)-hexadecenoyl-CoA + L-carnitine in the mitochondria. C161 Transport into the Mitochondria (EC 2.3.1.21), encoded by CPT2.
- (2E)-hexadecenoyl-CoA + 4 CoA + 3 FAD + 4 H2O + 4 NAD+ → 4 acetyl-CoA + 3 FADH2 + 4 H+ + 4 NADH + octanoyl-CoA in the mitochondria. Beta Oxidation Fatty Acid (EC 4.2.1.74), encoded by ACADM or ACADS.
- CoA + 3-Oxo-Cis-8-Tetradecenoyl Coenzyme A ⇌ acetyl-CoA + Cis-6-Dodecenoyl Coenzyme A in the mitochondria. Acetyl Coenzyme A C-Acyltransferase (EC 2.3.1.16), encoded by HADHA or HADHB or ACAA2. PMID 10407780, 7775433.
- O2 + Cis-6-Dodecenoyl Coenzyme A → H2O2 + trans,cis-lauro-2,6-dienoyl-CoA in the mitochondria. Acyl Coenzyme A Oxidase (EC 1.3.3.6), encoded by ACOX1. PMID 11356164, 7775433.
- 3 CoA + 3 FAD + 3 H2O + 3 NAD+ + octanoyl-CoA → 4 acetyl-CoA + 3 FADH2 + 3 H+ + 3 NADH in the mitochondria. Beta Oxidation of Med/Long Chain Fatty Acid (EC 1.3.99.3), encoded by ACADM or ACADS. PMID 2565344, 3035565.
- NADP+ + octanoyl-CoA ⇌ (2E)-octenoyl-CoA + H+ + NADPH in the mitochondria. Trans-Oct-2-Enoyl Coenzyme A Reductase (EC 1.3.1.38), encoded by MECR. PMID 12654921.
- octanoyl-CoA + ubiquinone → (2E)-octenoyl-CoA + ubiquinol in the mitochondria. Acyl-CoA Oxidase (EC 1.3.3.6), encoded by ACOX3 or ACOX1. PMID 17603022, 1774065, 3597357, 6240978, 7876265.
- CoA + FAD + H2O + NAD+ + octanoyl-CoA → acetyl-CoA + FADH2 + H+ + hexanoyl-CoA + NADH in the mitochondria. Fatty Acid Beta Oxidation (C8->C6), Mitochondrial, encoded by ACADM and ECHS1 and HADH and ACAA2. PMID 20195903, 20490924.
- (2E)-hexenoyl-CoA + H+ + NADPH ⇌ hexanoyl-CoA + NADP+ in the mitochondria. Trans-Hex-2-Enoyl Coenzyme A Reductase (EC 1.3.1.38), encoded by MECR. PMID 12654921.
- hexanoyl-CoA + ubiquinone → (2E)-hexenoyl-CoA + ubiquinol in the mitochondria. Acyl-CoA Oxidase (EC 1.3.3.6), encoded by ACOX3 or ACOX1. PMID 17603022, 1774065, 3597357, 6240978, 7876265.
- (2E)-hexenoyl-CoA + CoA + H2O + NAD+ → acetyl-CoA + butyryl-CoA + H+ + NADH in the mitochondria. Fatty Acid Beta Oxidation (C6:1->C4:0), Mitochondrial, encoded by ECHS1 and HADH and ACAA2. PMID 20195903, 20490924.
- butyryl-CoA + CoA + FAD + H2O + NAD+ → 2 acetyl-CoA + FADH2 + H+ + NADH in the mitochondria. Fatty Acid Beta Oxidation (C4->C2), Mitochondrial, encoded by ACADS and ECHS1 and HADH and ACAA2. PMID 20195903, 20490924.
- CoA + FAD + H2O + hexanoyl-CoA + NAD+ → acetyl-CoA + butyryl-CoA + FADH2 + H+ + NADH in the mitochondria. Fatty Acid Beta Oxidation (C6->C4), Mitochondrial, encoded by ACADM and ECHS1 and HADH and ACAA2. PMID 20195903, 20490924.
- NADP+ + palmitoyl-CoA ⇌ (2E)-hexadecenoyl-CoA + H+ + NADPH in the mitochondria. Trans-Hexadec-2-Enoyl Coenzyme A Reductase (EC 1.3.1.38), encoded by MECR. PMID 12654921.
- (9E)-octadecenoylcarnitine + CoA ⇌ (2E)-octadecenoyl-CoA + L-carnitine in the mitochondria. Carnitine Transferase (EC 2.6.1.1), encoded by CPT2.
- (2E)-octadecenoyl-CoA + 5 CoA + 4 FAD + 5 H2O + 5 NAD+ → 5 acetyl-CoA + 4 FADH2 + 5 H+ + 5 NADH + octanoyl-CoA in the mitochondria. Beta Oxidation Fatty Acid (EC 4.2.1.74), encoded by ACADM or ACADS.
- CoA + Alpha-Linolenyl Carnitine ⇌ L-carnitine + linolenoyl-CoA in the mitochondria. Carnitine Transferase, encoded by CPT2.
- CoA + R Total 2 Carnitine ⇌ L-carnitine + R Total 2 Coenzyme A in the mitochondria. R Group Transport into the Mitochondria (EC 1.7.14.1), encoded by CPT2. PMID 11274214, 1528846, 1988962.
- CoA + R Total 3 Carnitine ⇌ L-carnitine + R Total 3 Coenzyme A in the mitochondria. R Group Transport into the Mitochondria (EC 5.1.3.1), encoded by CPT2. PMID 11274214, 1528846, 1988962.
- CoA + R Total Carnitine ⇌ L-carnitine + R Total Coenzyme A in the mitochondria. R Group Transport into the Mitochondria, encoded by CPT2. PMID 11274214, 1528846, 1988962.
- CoA + (9Z,12Z,15Z,18Z,21Z)-tetracosapentaenoylcarnitine ⇌ L-carnitine + (9Z,12Z,15Z,18Z,21Z)-tetracosapentaenoyl-CoA in the mitochondria. Carnitine Transferase, encoded by CPT2.
- CoA + (6Z,9Z,12Z,15Z,18Z)-tetracosapentaenoylcarnitine ⇌ L-carnitine + (6Z,9Z,12Z,15Z,18Z)-tetracosapentaenoyl-CoA in the mitochondria. Carnitine Transferase, encoded by CPT2.
- CoA + (9Z,12Z,15Z,18Z)-tetracosatetraenoylcarnitine ⇌ L-carnitine + (9Z,12Z,15Z,18Z)-tetracosatetraenoyl-CoA in the mitochondria. Carnitine Transferase (EC 3.6.1.15), encoded by CPT2.
- CoA + tetradecenoylcarnitine(5) ⇌ L-carnitine + myristoyl-CoA in the mitochondria. Carnitine Transferase, encoded by CPT2.
- CoA + 11-Octadecenoyl Carnitine ⇌ L-carnitine + 11-Octadecenoyl Coenzyme A in the mitochondria. Transport of 11-Octadecenoyl Carnitine into the Mitochondrial Matrix, encoded by CPT2.
- 5 CoA + 4 FAD + 5 H2O + 5 NAD+ + 11-Octadecenoyl Coenzyme A → 5 acetyl-CoA + 4 FADH2 + 5 H+ + 5 NADH + octanoyl-CoA in the mitochondria. Beta Oxidation Fatty Acid (EC 4.2.1.74), encoded by ACADM or ACADS.
- CoA + FAD + H2O + NAD+ + 11-Octadecenoyl Coenzyme A → acetyl-CoA + FADH2 + H+ + NADH + palmitoleoyl-CoA in the mitochondria. Fatty Acid Beta Oxidation (C18:1->C16:1), Mitochondrial, encoded by ACADVL and HADHA and HADHB. PMID 20195903, 20490924.
- 4 CoA + 3 FAD + 4 H2O + 4 NAD+ + palmitoleoyl-CoA → 4 acetyl-CoA + 3 FADH2 + 4 H+ + 4 NADH + octanoyl-CoA in the mitochondria. Beta Oxidation Fatty Acid (EC 4.2.1.74), encoded by ACADM or ACADS.
- CoA + FAD + H2O + NAD+ + palmitoleoyl-CoA → acetyl-CoA + FADH2 + H+ + NADH + 7-Tetradecenoyl Coenzyme A in the mitochondria. Fatty Acid Beta Oxidation (C16:1->C14:1), Mitochondrial, encoded by ACADVL and HADHA and HADHB. PMID 20195903, 20490924.
- CoA + FAD + H2O + NAD+ + 7-Tetradecenoyl Coenzyme A → acetyl-CoA + FADH2 + H+ + NADH + 5-Dodecenoyl Coenzyme A in the mitochondria. Fatty Acid Beta Oxidation (C14:1->C12:1), Mitochondrial, encoded by ACADVL and HADHA and HADHB. PMID 20195903, 20490924.
- CoA + FAD + H2O + NAD+ + 5-Dodecenoyl Coenzyme A → acetyl-CoA + FADH2 + H+ + NADH + trans-3-decenoyl-CoA in the mitochondria. Fatty Acid Beta Oxidation (C12:1->C10:1), Mitochondrial, encoded by ACADM and ECHS1 and HADH and ACAA2. PMID 20195903, 20490924.
- FAD + H2O + 7-Tetradecenoyl Coenzyme A → FADH2 + 3-Hydroxy Tetradecenoyl-7 Coenzyme A in the mitochondria. Fatty Acid Beta Oxidation (C14:1->C14:1Oh), Mitochondrial, encoded by ACADVL and HADHA. PMID 21281499.
- 3-Hydroxy Tetradecenoyl-7 Coenzyme A [mitochondria] ⇌ 3-Hydroxy Tetradecenoyl-7 Coenzyme A [cytosol]. Transport of 3-Hydroxytetradecenoyl Coenzyme A from Mitochondria into Cytosol, encoded by DBI. PMID 20511713, 11859412, 16908521, 8001684.
- L-carnitine + 3-Hydroxy Tetradecenoyl-7 Coenzyme A ⇌ CoA + 3-Hydroxy Tetradecenoyl-7-Carnitine in the cytosol. Production of 3-Hydroxytetradecenoyl Carnitine, encoded by CPT1A or CPT1C or CPT1B. PMID 21281499.
- FAD + H2O + palmitoleoyl-CoA → FADH2 + 3-Hydroxyhexadecenoyl Coenzyme A in the mitochondria. Production of 3-Hydroxyhexadecenoylcoa, encoded by ACADVL and HADHA. PMID 9510849.
- 3-Hydroxyhexadecenoyl Coenzyme A [mitochondria] ⇌ 3-Hydroxyhexadecenoyl Coenzyme A [cytosol]. Transport of 3-Hydroxyhexadecenoylcoa from Mitochondria into the Cytosol, encoded by DBI. PMID 20511713, 11859412, 16908521, 8001684.
- L-carnitine + 3-Hydroxyhexadecenoyl Coenzyme A ⇌ CoA + 3-Hydroxyhexadecenoylcarnitine in the cytosol. Production of 3-Hydroxyhexadecenoylcarnitine, encoded by CPT1A or CPT1C or CPT1B.
- 6 CoA + 6 FAD + 6 H2O + myristoyl-CoA + 6 NAD+ → 7 acetyl-CoA + 6 FADH2 + 6 H+ + 6 NADH in the mitochondria. Beta Oxidation of Long Chain Fatty Acid (EC 1.3.99.3), encoded by ACADM or ACADS. PMID 2565344.
- myristoyl-CoA + NADP+ ⇌ (2E)-tetradecenoyl-CoA + H+ + NADPH in the mitochondria. Trans-Tetradec-2-Enoyl Coenzyme A Reductase (EC 1.3.1.38), encoded by MECR. PMID 12654921.
- myristoyl-CoA + ubiquinone → (2E)-tetradecenoyl-CoA + ubiquinol in the mitochondria. Acyl-CoA Oxidase (EC 1.3.3.6), encoded by ACOX3 or ACOX1. PMID 17603022, 1774065, 3597357, 6240978, 7876265.
- CoA + FAD + H2O + myristoyl-CoA + NAD+ → acetyl-CoA + FADH2 + H+ + lauroyl-CoA + NADH in the mitochondria. Fatty Acid Beta Oxidation (C14->C12), Mitochondrial, encoded by ACADVL and HADHA and HADHB. PMID 20195903, 20490924.
- lauroyl-CoA + NADP+ ⇌ (2E)-dodecenoyl-CoA + H+ + NADPH in the mitochondria. Trans-Dodec-2-Enoyl Coenzyme A Reductase (EC 1.3.1.38), encoded by MECR. PMID 12654921.
- lauroyl-CoA + ubiquinone → (2E)-dodecenoyl-CoA + ubiquinol in the mitochondria. Acyl-CoA Oxidase (EC 1.3.3.6), encoded by ACOX3 or ACOX1. PMID 17603022, 1774065, 3597357, 6240978, 7876265.
- CoA + FAD + H2O + lauroyl-CoA + NAD+ → acetyl-CoA + decanoyl-CoA + FADH2 + H+ + NADH in the mitochondria. Fatty Acid Beta Oxidation (C12->C10), Mitochondrial, encoded by ACADM and ECHS1 and HADH and ACAA2. PMID 20195903, 20490924.
- decanoyl-CoA + NADP+ ⇌ (2E)-decenoyl-CoA + H+ + NADPH in the mitochondria. Trans-Dec-2-Enoyl Coenzyme A Reductase (EC 1.3.1.38), encoded by MECR. PMID 12654921.
- (2E)-decenoyl-CoA + CoA + H2O + NAD+ → acetyl-CoA + H+ + NADH + octanoyl-CoA in the mitochondria. Fatty Acid Beta Oxidation (C10:1->C8), Mitochondrial, encoded by ECHS1 and HADH and ACAA2. PMID 20195903, 20490924.
- decanoyl-CoA + ubiquinone → (2E)-decenoyl-CoA + ubiquinol in the mitochondria. Acyl-CoA Oxidase (EC 1.3.3.6), encoded by ACOX3 or ACOX1. PMID 17603022, 1774065, 3597357, 6240978, 7876265.
- decanoyl-CoA + FAD + H2O → (S)-hydroxydecanoyl-CoA + FADH2 in the mitochondria. Fatty Acid Beta Oxidation (C10->Ohc10), Mitochondrial, encoded by ACADM and ECHS1. PMID 1730577, 1912723, 7318031.
- (S)-hydroxydecanoyl-CoA [mitochondria] ⇌ (S)-hydroxydecanoyl-CoA [cytosol]. Transport of (S)-3-Hydroxydecanoyl Coenzyme A from Mitochondria into the Cytosol, encoded by DBI. PMID 20511713, 11859412, 16908521, 8001684.
- L-carnitine + (S)-hydroxydecanoyl-CoA ⇌ CoA + 3-Hydroxydecanoylcarnitine in the cytosol. Production of 3-Ohdecanoylcarnitinec, encoded by CPT1A or CPT1C or CPT1B.
- CoA + decanoyl-CoA + FAD + H2O + NAD+ → acetyl-CoA + FADH2 + H+ + NADH + octanoyl-CoA in the mitochondria. Fatty Acid Beta Oxidation (C10->C8), Mitochondrial, encoded by ACADM and ECHS1 and HADH and ACAA2. PMID 20195903, 20490924.
- FAD + H2O + lauroyl-CoA → (S)-3-hydroxydodecanoyl-CoA + FADH2 in the mitochondria. Fatty Acid Beta Oxidation (C12->Ohc12), Mitochondrial, encoded by ACADM and ECHS1. PMID 1730577.
- (S)-3-hydroxydodecanoyl-CoA [mitochondria] ⇌ (S)-3-hydroxydodecanoyl-CoA [cytosol]. Transport of (S)-3-Hydroxydodecanoyl Coenzyme A from Mitochondria into the Cytosol, encoded by DBI. PMID 20511713, 11859412, 16908521, 8001684.
- L-carnitine + (S)-3-hydroxydodecanoyl-CoA ⇌ CoA + 3-Hydroxydodecanoylcarnitine in the cytosol. Production of 3-Ohdodecanoylcarnitinec, encoded by CPT1A or CPT1C or CPT1B.
- FAD + H2O + myristoyl-CoA → (S)-3-hydroxytetradecanoyl-CoA + FADH2 in the mitochondria. Fatty Acid Beta Oxidation (C14->C14Oh), Mitochondrial, encoded by ACADVL and HADHA. PMID 11427448.
- (S)-3-hydroxytetradecanoyl-CoA [mitochondria] ⇌ (S)-3-hydroxytetradecanoyl-CoA [cytosol]. Transport of (S)-3-Hydroxytetradecanoyl Coenzyme A from Mitochondria into the Cytosol, encoded by DBI. PMID 20511713, 11859412, 16908521, 8001684.
- L-carnitine + (S)-3-hydroxytetradecanoyl-CoA ⇌ CoA + 3-Hydroxy-Tetradecanoyl Carnitine in the cytosol. Production of 3-Hydroxytetradecanoylcarnitine, encoded by CPT1A or CPT1C or CPT1B.
- 5 CoA + 2 FAD + 5 H2O + linolenoyl-CoA + 5 NAD+ → 5 acetyl-CoA + 2 FADH2 + 5 H+ + 5 NADH + octanoyl-CoA in the mitochondria. Beta Oxidation of Fatty Acid (EC 4.2.1.74), encoded by ACADM or ACADS.
- CoA + FAD + H2O + linolenoyl-CoA + NAD+ → acetyl-CoA + FADH2 + H+ + NADH + 7,10,13-Hexadecatrienoyl Coenzyme A in the mitochondria. Fatty Acid Beta Oxidation (C18:3->C16:3), Mitochondrial, encoded by ACADVL and HADHA and HADHB. PMID 20195903, 20490924.
- CoA + FAD + H2O + NAD+ + 7,10,13-Hexadecatrienoyl Coenzyme A → acetyl-CoA + FADH2 + H+ + NADH + 5,8,11-Tetradecatrienoyl Coenzyme A in the mitochondria. Fatty Acid Beta Oxidation (C16:3->C14:3), Mitochondrial, encoded by ACADVL and HADHA and HADHB. PMID 20195903, 20490924.
- CoA + FAD + H2O + NAD+ + 5,8,11-Tetradecatrienoyl Coenzyme A → acetyl-CoA + FADH2 + H+ + NADH + 3,6,9-Dodecatrienoyl Coenzyme A in the mitochondria. Fatty Acid Beta Oxidation (C14:3->C12:3), Mitochondrial, encoded by ACADVL and HADHA and HADHB. PMID 20195903, 20490924.
- 3,6,9-Dodecatrienoyl Coenzyme A → 2,6,9-Dodecatrienoyl Coenzyme A in the mitochondria. Isomerization (C12:3), Mitochondrial, encoded by ECI1.
- CoA + H2O + NAD+ + 2,6,9-Dodecatrienoyl Coenzyme A → acetyl-CoA + H+ + NADH + 4,7-Decadienoyl Coenzyme A in the mitochondria. Fatty Acid Beta Oxidation (C12:3->C10:2), Mitochondrial, encoded by ECHS1 and HADH and ACAA2. PMID 20195903, 20490924.
- FAD + 4,7-Decadienoyl Coenzyme A → FADH2 + 2,4,7-Decatrienoyl Coenzyme A in the mitochondria. Fatty Acid Beta Oxidation (C10:2->C10:3), Mitochondrial, encoded by ACADM. PMID 15337167.
- H+ + NADPH + 2,4,7-Decatrienoyl Coenzyme A → NADP+ + 3,7-Decadienoyl Coenzyme A in the mitochondria. Fatty Acid Beta Oxidation (C10:3->C10:2), Mitochondrial, encoded by DECR1. PMID 7818482.
- 3,7-Decadienoyl Coenzyme A → 2,7-Decadienoyl Coenzyme A in the mitochondria. Isomerization (C10:2), Mitochondrial, encoded by ECI1.
- CoA + H2O + NAD+ + 2,7-Decadienoyl Coenzyme A → acetyl-CoA + H+ + NADH + 5-Octenoyl Coenzyme A in the mitochondria. Fatty Acid Beta Oxidation (C10:2->C8:1), Mitochondrial, encoded by ECHS1 and HADH and ACAA2. PMID 20195903, 20490924.
- CoA + FAD + H2O + NAD+ + 5-Octenoyl Coenzyme A → acetyl-CoA + FADH2 + H+ + NADH + 3-Hexenoyl Coenzyme A in the mitochondria. Fatty Acid Beta Oxidation (C8:1->C6:1), Mitochondrial, encoded by ACADM and ECHS1 and HADH and ACAA2. PMID 20195903, 20490924.
- 3-Hexenoyl Coenzyme A → (2E)-hexenoyl-CoA in the mitochondria. Isomerization (C6:1), Mitochondrial, encoded by ECI1.
- H2O + 7,10,13-Hexadecatrienoyl Coenzyme A → CoA + H+ + (Z,Z,Z)-7,10,13-Hexadecatrienoic Acid in the mitochondria. Hydrolysis of 7, 10, 13-Hexadecatrienoylcoa to 7, 10, 13-Hexadecatrienoic Acid (EC 3.1.2.2), encoded by ACOT7 or ACOT8 or ACOT13 or ACOT2. PMID 11755680.
- 5 CoA + 4 FAD + 5 H2O + 5 NAD+ + oleoyl-CoA → 5 acetyl-CoA + 4 FADH2 + 5 H+ + 5 NADH + octanoyl-CoA in the mitochondria. Beta Oxidation Fatty Acid (EC 4.2.1.74), encoded by ACADM or ACADS.
- arachidonyl-carnitine [cytosol] ⇌ arachidonyl-carnitine [mitochondria]. Arachidonic Acid Transport into the Mitochondria, encoded by SLC25A20. PMID 14598172.
- (7Z,10Z,13Z,16Z,19Z)-docosapentaenoylcarnitine [cytosol] ⇌ (7Z,10Z,13Z,16Z,19Z)-docosapentaenoylcarnitine [mitochondria]. Transport into the Mitochondria (Carnitine), encoded by SLC25A20.
- L-carnitine + 4,8 Dimethylnonanoyl Coenzyme A ⇌ CoA + 4,8-dimethylnonanoylcarnitine in the peroxisome. Carnitine Dimethyl Nonanoyl Transferase, Revsible, Peroxisomal (EC 2.3.1.7), encoded by CROT or CRAT. PMID 15464416, 7829107.
- (4Z,7Z,10Z,13Z,16Z)-docosapentaenoylcarnitine [cytosol] ⇌ (4Z,7Z,10Z,13Z,16Z)-docosapentaenoylcarnitine [mitochondria]. Transport into the Mitochondria (Carnitine) (EC 3.5.4.12), encoded by SLC25A20.
- eicosatrienoylcarnitine [cytosol] ⇌ eicosatrienoylcarnitine [mitochondria]. Transport into the Mitochondria (Carnitine), encoded by SLC25A20.
- (8Z,11Z,14Z,17Z)-eicosatetraenoylcarnitine [cytosol] ⇌ (8Z,11Z,14Z,17Z)-eicosatetraenoylcarnitine [mitochondria]. Transport of 8Z,11Z,14Z,17Z-Eicosatetraenoylcarnitine, Mitochondrial, encoded by SLC25A20.
- ATP + CoA + elaidate ⇌ (2E)-octadecenoyl-CoA + AMP + PPi in the cytosol. Fatty-Acid- Coenzyme A Ligase (EC 6.2.1.3), encoded by ACSL1. PMID 15292367.
- (2E)-octadecenoyl-CoA + L-carnitine ⇌ (9E)-octadecenoylcarnitine + CoA in the cytosol. Carnitine O-Palmitoyltransferase (EC 2.3.1.21), encoded by CPT1A or CPT1C or CPT1B.
- (9E)-octadecenoylcarnitine [cytosol] ⇌ (9E)-octadecenoylcarnitine [mitochondria]. Transport of (9E)-Octadecenoylcarnitine, Mitochondrial (EC 2.3.1.21), encoded by SLC25A20.
- ATP + CoA + Phytanate ⇌ AMP + phytanoyl-CoA + PPi in the cytosol. Fatty-Acid- Coenzyme A Ligase (EC 6.2.1.3), encoded by SLC27A2.
- 7 CoA + 7 FAD + 7 H2O + heptadecanoyl-CoA + 7 NAD+ → 7 acetyl-CoA + 7 FADH2 + 7 H+ + 7 NADH + propanoyl-CoA in the mitochondria. Beta Oxidation of Long Chain Fatty Acid (Odd Chain) (EC 1.3.99.3), encoded by ACADM. PMID 2565344.
- 5 CoA + 3 FAD + 5 H2O + linoleoyl-CoA + 5 NAD+ → 5 acetyl-CoA + 3 FADH2 + 5 H+ + 5 NADH + octanoyl-CoA in the mitochondria. Beta Oxidation of Fatty Acid (EC 4.2.1.74), encoded by ACADM or ACADS.
- (6Z,9Z)-octadecadienoyl-CoA + 5 CoA + 3 FAD + 5 H2O + 5 NAD+ → 5 acetyl-CoA + 3 FADH2 + 5 H+ + 5 NADH + octanoyl-CoA in the mitochondria. Beta Oxidation of Fatty Acid (EC 4.2.1.74), encoded by ACADM or ACADS.
- CoA + eicosanoyl-CoA + FAD + H2O + NAD+ → acetyl-CoA + FADH2 + H+ + NADH + stearoyl-CoA in the mitochondria. Beta Oxidation of Long Chain Fatty Acid (EC 4.2.1.74), encoded by ACADM or ACADS.
- CoA + FAD + H2O + NAD+ + stearoyl-CoA → acetyl-CoA + FADH2 + H+ + NADH + palmitoyl-CoA in the mitochondria. Beta Oxidation of Long Chain Fatty Acid (EC 1.3.99.3), encoded by ACADM or ACADS. PMID 2565344, 3035565.
- 7 CoA + 7 FAD + 7 H2O + 7 NAD+ + palmitoyl-CoA → 8 acetyl-CoA + 7 FADH2 + 7 H+ + 7 NADH in the mitochondria. Beta Oxidation of Long Chain Fatty Acid (EC 1.3.99.3), encoded by ACADM or ACADS. PMID 2565344, 3035565.
- 4 CoA + 4 FAD + 4 H2O + 4 NAD+ + palmitoyl-CoA → 4 acetyl-CoA + 4 FADH2 + 4 H+ + 4 NADH + octanoyl-CoA in the mitochondria. Beta Oxidation of Long Chain Fatty Acid (EC 4.2.1.74), encoded by ACADM or ACADS.
- palmitoyl-CoA + ubiquinone → (2E)-hexadecenoyl-CoA + ubiquinol in the mitochondria. Palmitoyl Coenzyme A:Oxygen 2-Oxidoreductase (EC 1.3.99.3), encoded by ACADVL or ACOX3 or ACADM or ACOX1. PMID 17603022, 1774065, 3597357, 6240978, 7876265.
- CoA + FAD + H2O + NAD+ + palmitoyl-CoA → acetyl-CoA + FADH2 + H+ + myristoyl-CoA + NADH in the mitochondria. Fatty Acid Beta Oxidation (C16->C14), Mitochondrial, encoded by ACADVL and HADHA and HADHB. PMID 20195903, 20490924.
- FAD + H2O + palmitoyl-CoA → FADH2 + 3-Hydroxyhexadecanoyl Coenzyme A in the mitochondria. Fatty Acid Beta Oxidation (C16->C16Oh), Mitochondrial, encoded by ACADVL and HADHA. PMID 9510849.
- 3-Hydroxyhexadecanoyl Coenzyme A [mitochondria] ⇌ 3-Hydroxyhexadecanoyl Coenzyme A [cytosol]. Transport of 3-Hydroxyhexadecanoylcoa from Mitochondria into the Cytosol, encoded by DBI. PMID 20511713, 11859412, 16908521, 8001684.
- L-carnitine + 3-Hydroxyhexadecanoyl Coenzyme A ⇌ CoA + 3-Hydroxyhexadecanoylcarnitine in the cytosol. Production of 3-Hydroxyhexadecanoylcarnitinec, encoded by CPT1A or CPT1C or CPT1B.
- FAD + H2O + stearoyl-CoA → FADH2 + (S)-3-Hydroxyoctadecanoyl Coenzyme A in the mitochondria. Fatty Acid Beta Oxidation (C18->C18Oh), Mitochondrial, encoded by ACADVL and HADHA. PMID 11751554.
- (S)-3-Hydroxyoctadecanoyl Coenzyme A [mitochondria] ⇌ (S)-3-Hydroxyoctadecanoyl Coenzyme A [cytosol]. Transport of (S)-3-Hydroxyoctadecanoyl Coenzyme A from Mitochondria into the Cytosol, encoded by DBI. PMID 20511713, 11859412, 16908521, 8001684.
- L-carnitine + (S)-3-Hydroxyoctadecanoyl Coenzyme A ⇌ CoA + 3-Hydroxyoctadecanoyl Carnitine in the cytosol. Production of 3-Hydroxyoctadecanoylcarnitine, encoded by CPT1A or CPT1C or CPT1B. PMID 7977144.
- CoA + dihomo-gamma-linolenoyl-CoA + FAD + H2O + NAD+ → acetyl-CoA + FADH2 + gamma-linolenoyl-CoA + H+ + NADH in the mitochondria. Beta Oxidation of Fatty Acid (EC 4.2.1.74), encoded by ACADM or ACADS.
- 5 CoA + gamma-linolenoyl-CoA + 5 H2O + 5 NAD+ + 2 O2 → 5 acetyl-CoA + 5 H+ + 2 H2O2 + 5 NADH + octanoyl-CoA in the mitochondria. Beta Oxidation of Fatty Acid (EC 4.2.1.74), encoded by ACADM or ACADS.
- CoA + FAD + gamma-linolenoyl-CoA + H2O + NAD+ → acetyl-CoA + FADH2 + H+ + NADH + 4,7,10-Hexadecatrienoyl Coenzyme A in the mitochondria. Fatty Acid Beta Oxidation (C18:3->C16:3), Mitochondrial, encoded by ACADVL and HADHA and HADHB. PMID 20195903, 20490924.
- FAD + 4,7,10-Hexadecatrienoyl Coenzyme A → FADH2 + 2,4,7,10-Hexadecatetraenoyl Coenzyme A in the mitochondria. Fatty Acid Beta Oxidation (C16:3->C16:4), Mitochondrial, encoded by ACADVL.
- H+ + NADPH + 2,4,7,10-Hexadecatetraenoyl Coenzyme A → NADP+ + 3,7,10-Hexadecatrienoyl Coenzyme A in the mitochondria. Fatty Acid Beta Oxidation (C16:4->C16:3), Mitochondrial, encoded by DECR1. PMID 7818482.
- 3,7,10-Hexadecatrienoyl Coenzyme A → 2,7,10-Hexadecatrienoyl Coenzyme A in the mitochondria. Isomerization (C16:3), Mitochondrial, encoded by ECI1.
- CoA + H2O + NAD+ + 2,7,10-Hexadecatrienoyl Coenzyme A → acetyl-CoA + H+ + NADH + 5,8-Tetradecadienoyl Coenzyme A in the mitochondria. Fatty Acid Beta Oxidation (C16:3->C14:2), Mitochondrial, encoded by HADHA and HADHB. PMID 20195903, 20490924.
- CoA + FAD + H2O + NAD+ + 5,8-Tetradecadienoyl Coenzyme A → acetyl-CoA + FADH2 + H+ + NADH + 3,6-Dodecadienoyl Coenzyme A in the mitochondria. Fatty Acid Beta Oxidation (C14:2->C12:2), Mitochondrial, encoded by ACADVL and HADHA and HADHB. PMID 20195903, 20490924.
- 3,6-Dodecadienoyl Coenzyme A → 2,6-Dodecadienoyl Coenzyme A in the mitochondria. Isomerization (C12:2), Mitochondrial, encoded by ECI1.
- CoA + H2O + NAD+ + 2,6-Dodecadienoyl Coenzyme A → 4-cis-decenoyl-CoA + acetyl-CoA + H+ + NADH in the mitochondria. Fatty Acid Beta Oxidation (C12:2->C10:1), Mitochondrial, encoded by ECHS1 and HADH and ACAA2. PMID 20195903, 20490924.
- 4-cis-decenoyl-CoA + O2 → 2-trans-4-cis-decadienoyl-CoA + H2O2 in the mitochondria. Acyl Coenzyme A Oxidase (EC 1.3.3.6), encoded by ACOX1. PMID 11356164, 7775433.
- 2-trans-4-cis-decadienoyl-CoA + H+ + NADPH → NADP+ + trans-3-decenoyl-CoA in the mitochondria. Reduction (C10:2->C10:1), Mitochondrial, encoded by DECR1. PMID 7818482.
- (8Z,11Z,14Z,17Z)-eicosatetraenoyl-CoA + CoA + FAD + H2O + NAD+ → (6Z,9Z,12Z,15Z)-octadecatetraenoyl-CoA + acetyl-CoA + FADH2 + H+ + NADH in the mitochondria. Beta Oxidation Fatty Acid (EC 4.2.1.74), encoded by ACADM or ACADS.
- (6Z,9Z,12Z,15Z)-octadecatetraenoyl-CoA + 5 CoA + FAD + 5 H2O + 5 NAD+ → 5 acetyl-CoA + FADH2 + 5 H+ + 5 NADH + octanoyl-CoA in the mitochondria. Beta Oxidation of Fatty Acid (EC 4.2.1.74), encoded by ACADM or ACADS.
- (6Z,9Z,12Z,15Z)-octadecatetraenoyl-CoA + CoA + FAD + H2O + NAD+ → acetyl-CoA + FADH2 + H+ + NADH + 4,7,10,13-Hexadecatetraenoyl Coenzyme A in the mitochondria. Fatty Acid Beta Oxidation (C18:4->C16:4), Mitochondrial, encoded by ACADVL and HADHA and HADHB. PMID 20195903, 20490924.
- FAD + 4,7,10,13-Hexadecatetraenoyl Coenzyme A → FADH2 + 2,4,7,10,13-Hexadecapentaenoyl Coenzyme A in the mitochondria. Fatty Acid Beta Oxidation (C16:4->C16:5), Mitochondrial, encoded by ACADVL.
- H+ + NADPH + 2,4,7,10,13-Hexadecapentaenoyl Coenzyme A → NADP+ + 3,7,10,13-Hexadecatetraenoyl Coenzyme A in the mitochondria. Fatty Acid Beta Oxidation (C16:5->C16:4), Mitochondrial, encoded by DECR1. PMID 7818482.
- 3,7,10,13-Hexadecatetraenoyl Coenzyme A → 2,7,10,13-Hexadecatetraenoyl Coenzyme A in the mitochondria. Isomerization (C16:4), Mitochondrial, encoded by ECI1.
- CoA + H2O + NAD+ + 2,7,10,13-Hexadecatetraenoyl Coenzyme A → acetyl-CoA + H+ + NADH + 5,8,11-Tetradecatrienoyl Coenzyme A in the mitochondria. Fatty Acid Beta Oxidation (C16:4->C14:3), Mitochondrial, encoded by HADHA and HADHB. PMID 20195903, 20490924.
- (7Z,10Z,13Z,16Z)-docosatetraenoyl-CoA + CoA + FAD + H2O + NAD+ → acetyl-CoA + arachidonyl-CoA + FADH2 + H+ + NADH in the mitochondria. Beta Oxidation of Long Chain Fatty Acid (EC 4.2.1.74), encoded by ACADM or ACADS.
- arachidonyl-CoA + 9 CoA + 5 FAD + 9 H2O + 9 NAD+ → 10 acetyl-CoA + 5 FADH2 + 9 H+ + 9 NADH in the mitochondria. Beta Oxidation of Long Chain Fatty Acid (EC 1.3.99.3), encoded by ACADM or ACADS. PMID 2565344, 3035565.
- (4Z,7Z,10Z,13Z,16Z)-docosapentaenoyl-CoA + CoA + H2O + NAD+ + O2 → (5Z,8Z,11Z,14Z,17Z)-eicosapentaenoyl-CoA + acetyl-CoA + H+ + H2O2 + NADH in the mitochondria. Beta Oxidation of Long Chain Fatty Acid (EC 4.2.1.74), encoded by ACADM or ACADS.
- (5Z,8Z,11Z,14Z,17Z)-eicosapentaenoyl-CoA + CoA + H2O + NAD+ → (6Z,9Z,12Z,15Z)-octadecatetraenoyl-CoA + acetyl-CoA + H+ + NADH in the mitochondria. Beta Oxidation of Fatty Acid (EC 4.2.1.74), encoded by ACADM or ACADS.
- (4Z,7Z,10Z,13Z,16Z,19Z)-docosahexaenoyl-CoA + CoA + H2O + NAD+ → (5Z,8Z,11Z,14Z,17Z)-eicosapentaenoyl-CoA + acetyl-CoA + H+ + NADH in the mitochondria. Beta Oxidation of Long Chain Fatty Acid (EC 4.2.1.74), encoded by ACADM or ACADS. PMID 2565344, 3035565.
- (15Z)-tetracosenoyl-CoA + 3 CoA + 3 H2O + 3 NAD+ + 3 O2 → 3 acetyl-CoA + 3 H+ + 3 H2O2 + 3 NADH + oleoyl-CoA in the peroxisome. Beta Oxidation of Long Chain Fatty Acid (EC 4.2.1.74), encoded by ACAA1 and HSD17B4 and ACOX1.
- 3-oxo-all-cis-6,9,12,15,18-tetracosapentaenoyl-CoA + CoA + 2 H+ ⇌ acetyl-CoA + (7Z,10Z,13Z,16Z)-docosatetraenoyl-CoA in the peroxisome. Acetyl Coenzyme A C-Acyltransferase (EC 2.3.1.16), encoded by ACAA1. PMID 11734209.
- CoA + H2O + NAD+ + O2 + (7Z,10Z,13Z,16Z)-docosatetraenoyl-CoA → acetyl-CoA + arachidonyl-CoA + H+ + H2O2 + NADH in the peroxisome. Beta Oxidation of Long Chain Fatty Acid (EC 4.2.1.74), encoded by ACAA1 and HSD17B4 and ACOX1.
- arachidonyl-CoA + L-carnitine → CoA + arachidonyl-carnitine in the peroxisome. Palmitoyl Coenzyme A:L-Carnitine O-Palmitoyltransferase (EC 2.3.1.21), encoded by CPT1A and CPT2. PMID 1735445, 1988962, 2355017, 6361812, 7892212.
- (9Z,12Z,15Z,18Z)-tetracosatetraenoyl-CoA + CoA + H2O + NAD+ + O2 → acetyl-CoA + H+ + H2O2 + NADH + (7Z,10Z,13Z,16Z)-docosatetraenoyl-CoA in the peroxisome. Beta Oxidation of Long Chain Fatty Acid (EC 4.2.1.74), encoded by ACAA1 and HSD17B4 and ACOX1.
- (9Z,12Z,15Z,18Z,21Z)-tetracosapentaenoyl-CoA + CoA + H2O + NAD+ + O2 → acetyl-CoA + H+ + H2O2 + NADH + (7Z,10Z,13Z,16Z,19Z)-docosapentaenoyl-CoA in the peroxisome. Beta Oxidation of Long Chain Fatty Acid (EC 4.2.1.74), encoded by ACAA1 and HSD17B4 and ACOX1.
- (6Z,9Z,12Z,15Z,18Z)-tetracosapentaenoyl-CoA + CoA + H2O + NAD+ + O2 → (4Z,7Z,10Z,13Z,16Z)-docosapentaenoyl-CoA + acetyl-CoA + H+ + H2O2 + NADH in the peroxisome. Beta Oxidation of Long Chain Fatty Acid (EC 4.2.1.74), encoded by ACAA1 and HSD17B4 and ACOX1.
- (4Z,7Z,10Z,13Z,16Z)-docosapentaenoyl-CoA + CoA + H2O + NAD+ + O2 → acetyl-CoA + H+ + H2O2 + NADH + (5Z,8Z,11Z,14Z,17Z)-eicosapentaenoyl-CoA in the peroxisome. Beta Oxidation of Long Chain Fatty Acid (EC 4.2.1.74), encoded by ACAA1 and HSD17B4 and ACOX1.
- CoA + H2O + NAD+ + (5Z,8Z,11Z,14Z,17Z)-eicosapentaenoyl-CoA → acetyl-CoA + H+ + NADH + (6Z,9Z,12Z,15Z)-octadecatetraenoyl-CoA in the peroxisome. Beta Oxidation of Long Chain Fatty Acid (EC 4.2.1.74), encoded by ACAA1 and HSD17B4 and ACOX1.
- 5 CoA + 5 H2O + 5 NAD+ + O2 + (6Z,9Z,12Z,15Z)-octadecatetraenoyl-CoA → 5 acetyl-CoA + 5 H+ + H2O2 + 5 NADH + octanoyl-CoA in the peroxisome. Beta Oxidation of Long Chain Fatty Acid (EC 4.2.1.74), encoded by ACAA1 and HSD17B4 and ACOX1.
- CoA + H2O + NAD+ + O2 + (6Z,9Z,12Z,15Z)-octadecatetraenoyl-CoA → acetyl-CoA + H+ + H2O2 + NADH + 4,7,10,13-Hexadecatetraenoyl Coenzyme A in the peroxisome. Fatty Acid Beta Oxidation (C18:4->C16:4), Peroxisomal, encoded by ACAA1 and EHHADH and HSD17B4 and ACOX1. PMID 20558530.
- O2 + 4,7,10,13-Hexadecatetraenoyl Coenzyme A → H2O2 + 2,4,7,10,13-Hexadecapentaenoyl Coenzyme A in the peroxisome. Fatty Acid Beta Oxidation (C16:4->C16:5), Peroxisomal, encoded by ACOX1. PMID 18536048, 17458872.
- H+ + NADPH + 2,4,7,10,13-Hexadecapentaenoyl Coenzyme A → NADP+ + 3,7,10,13-Hexadecatetraenoyl Coenzyme A in the peroxisome. Fatty Acid Beta Oxidation (C16:5->C16:4), Peroxisomal, encoded by DECR2. PMID 11514237.
- 3,7,10,13-Hexadecatetraenoyl Coenzyme A → 2,7,10,13-Hexadecatetraenoyl Coenzyme A in the peroxisome. Isomerization (C16:4), Peroxisomal, encoded by ECI2. PMID 2303409, 10419495.
- CoA + H2O + NAD+ + 2,7,10,13-Hexadecatetraenoyl Coenzyme A → acetyl-CoA + H+ + NADH + 5,8,11-Tetradecatrienoyl Coenzyme A in the peroxisome. Fatty Acid Beta Oxidation (C16:4->C14:3), Peroxisomal, encoded by ACAA1 and EHHADH and HSD17B4. PMID 7876265, 20558530.
- CoA + H2O + NAD+ + O2 + 5,8,11-Tetradecatrienoyl Coenzyme A → acetyl-CoA + H+ + H2O2 + NADH + 3,6,9-Dodecatrienoyl Coenzyme A in the peroxisome. Fatty Acid Beta Oxidation (C14:3->C12:3), Peroxisomal, encoded by ACAA1 and EHHADH and HSD17B4 and ACOX1. PMID 20558530.
- 3,6,9-Dodecatrienoyl Coenzyme A → 2,6,9-Dodecatrienoyl Coenzyme A in the peroxisome. Isomerization (C12:3), Peroxisomal, encoded by ECI2. PMID 2303409, 10419495.
- CoA + H2O + NAD+ + 2,6,9-Dodecatrienoyl Coenzyme A → acetyl-CoA + H+ + NADH + 4,7-Decadienoyl Coenzyme A in the peroxisome. Fatty Acid Beta Oxidation (C12:3->C10:2), Peroxisomal, encoded by ACAA1 and EHHADH and HSD17B4. PMID 20558530, 20064629.
- O2 + 4,7-Decadienoyl Coenzyme A → H2O2 + 2,4,7-Decatrienoyl Coenzyme A in the peroxisome. Fatty Acid Beta Oxidation (C10:2->C10:3), Peroxisomal, encoded by ACOX1. PMID 18536048, 17458872.
- H+ + NADPH + 2,4,7-Decatrienoyl Coenzyme A → NADP+ + 3,7-Decadienoyl Coenzyme A in the peroxisome. Fatty Acid Beta Oxidation (C10:3->C10:2), Peroxisomal, encoded by DECR2. PMID 11514237.
- 3,7-Decadienoyl Coenzyme A → 2,7-Decadienoyl Coenzyme A in the peroxisome. Isomerization (C10:2), Peroxisomal, encoded by ECI2. PMID 2303409, 10419495.
- CoA + H2O + NAD+ + 2,7-Decadienoyl Coenzyme A → acetyl-CoA + H+ + NADH + 5-Octenoyl Coenzyme A in the peroxisome. Fatty Acid Beta Oxidation (C10:2->C8:1), Peroxisomal, encoded by ACAA1 and EHHADH and HSD17B4. PMID 20558530.
- CoA + H2O + NAD+ + O2 + 5-Octenoyl Coenzyme A → acetyl-CoA + H+ + H2O2 + NADH + 3-Hexenoyl Coenzyme A in the peroxisome. Fatty Acid Beta Oxidation (C8:1->C6:1), Peroxisomal, encoded by ACAA1 and EHHADH and HSD17B4 and ACOX1. PMID 20558530.
- 3-Hexenoyl Coenzyme A → (2E)-hexenoyl-CoA in the peroxisome. Isomerization (C6:1), Peroxisomal, encoded by ECI2. PMID 2303409, 10419495.
- (4Z,7Z,10Z,13Z,16Z)-docosapentaenoyl-CoA + O2 → H2O2 + 2,4,7,10,13,16-Docosahexenoyl Coenzyme A in the peroxisome. Fatty Acid Beta Oxidation (C22:5->C22:6), Peroxisomal, encoded by ACOX1. PMID 18536048, 17458872.
- H+ + NADPH + 2,4,7,10,13,16-Docosahexenoyl Coenzyme A → NADP+ + 3,7,10,13,16-Docosapentenoyl Coenzyme A in the peroxisome. Fatty Acid Beta Oxidation (C22:6->C22:5), Peroxisomal, encoded by DECR2. PMID 11514237.
- 3,7,10,13,16-Docosapentenoyl Coenzyme A → 2,7,10,13,16-Docosapentenoyl Coenzyme A in the peroxisome. Isomerization (C22:5), Peroxisomal, encoded by ECI2. PMID 2303409, 10419495.
- CoA + H2O + NAD+ + 2,7,10,13,16-Docosapentenoyl Coenzyme A → acetyl-CoA + H+ + NADH + 5,8,11,14-Eicosatetraenoyl Coenzyme A in the peroxisome. Fatty Acid Beta Oxidation (C22:5->C20:4), Peroxisomal, encoded by ACAA1 and EHHADH and HSD17B4. PMID 20064629.
- O2 + 5,8,11,14-Eicosatetraenoyl Coenzyme A → H2O2 + 2,5,8,11,14-Eicosapentaenoyl Coenzyme A in the peroxisome. Fatty Acid Beta Oxidation (C20:4->C20:5), Peroxisomal, encoded by ACOX1. PMID 18536048, 17458872.
- CoA + H2O + NAD+ + 2,5,8,11,14-Eicosapentaenoyl Coenzyme A → acetyl-CoA + H+ + NADH + 3,6,9,12-Octadecatetraenoyl Coenzyme A in the peroxisome. Fatty Acid Beta Oxidation (C20:5->C18:4), Peroxisomal, encoded by ACAA1 and EHHADH and HSD17B4. PMID 20064629.
- 3,6,9,12-Octadecatetraenoyl Coenzyme A → 2,6,9,12-Octadecatetraenoyl Coenzyme A in the peroxisome. Isomerization (C18:4), Peroxisomal, encoded by ECI2. PMID 2303409, 10419495.
- CoA + H2O + NAD+ + 2,6,9,12-Octadecatetraenoyl Coenzyme A → acetyl-CoA + H+ + NADH + 4,7,10-Hexadecatrienoyl Coenzyme A in the peroxisome. Fatty Acid Beta Oxidation (C18:4->C16:3), Peroxisomal, encoded by ACAA1 and EHHADH and HSD17B4. PMID 20064629.
- O2 + 4,7,10-Hexadecatrienoyl Coenzyme A → H2O2 + 2,4,7,10-Hexadecatetraenoyl Coenzyme A in the peroxisome. Fatty Acid Beta Oxidation (C16:3->C16:4), Peroxisomal, encoded by ACOX1. PMID 18536048, 17458872.
- H+ + NADPH + 2,4,7,10-Hexadecatetraenoyl Coenzyme A → NADP+ + 3,7,10-Hexadecatrienoyl Coenzyme A in the peroxisome. Fatty Acid Beta Oxidation (C16:4->C16:3), Peroxisomal, encoded by DECR2. PMID 11514237.
- 3,7,10-Hexadecatrienoyl Coenzyme A → 2,7,10-Hexadecatrienoyl Coenzyme A in the peroxisome. Isomerization (C16:3), Peroxisomal, encoded by ECI2. PMID 2303409, 10419495.
- CoA + H2O + NAD+ + 2,7,10-Hexadecatrienoyl Coenzyme A → acetyl-CoA + H+ + NADH + 5,8-Tetradecadienoyl Coenzyme A in the peroxisome. Fatty Acid Beta Oxidation (C16:3->C14:2), Peroxisomal, encoded by ACAA1 and EHHADH and HSD17B4. PMID 20558530.
- CoA + H2O + NAD+ + O2 + 5,8-Tetradecadienoyl Coenzyme A → acetyl-CoA + H+ + H2O2 + NADH + 3,6-Dodecadienoyl Coenzyme A in the peroxisome. Fatty Acid Beta Oxidation (C14:2->C12:2), Peroxisomal, encoded by ACAA1 and EHHADH and HSD17B4 and ACOX1. PMID 20558530.
- 3,6-Dodecadienoyl Coenzyme A → 2,6-Dodecadienoyl Coenzyme A in the peroxisome. Isomerization (C12:2), Peroxisomal, encoded by ECI2. PMID 2303409, 10419495.
- (6Z,9Z,12Z,15Z,18Z,21Z)-tetracosahexaenoyl-CoA + CoA + H2O + NAD+ + O2 → (4Z,7Z,10Z,13Z,16Z,19Z)-docosahexaenoyl-CoA + acetyl-CoA + H+ + H2O2 + NADH in the peroxisome. Beta Oxidation of Long Chain Fatty Acid (EC 4.2.1.74), encoded by ACAA1 and HSD17B4 and ACOX1.
- (4Z,7Z,10Z,13Z,16Z,19Z)-docosahexaenoyl-CoA + CoA + H2O + NAD+ → acetyl-CoA + H+ + NADH + (5Z,8Z,11Z,14Z,17Z)-eicosapentaenoyl-CoA in the peroxisome. Beta Oxidation of Long Chain Fatty Acid (EC 4.2.1.74), encoded by ACAA1 and HSD17B4 and ACOX1.
- CoA + H2O + hexacosanoyl-CoA + NAD+ + O2 → acetyl-CoA + H+ + H2O2 + NADH + tetracosanoyl-CoA in the peroxisome. Beta Oxidation of Long Chain Fatty Acid (EC 4.2.1.74), encoded by ACAA1 and HSD17B4 and ACOX1.
- 2 CoA + 2 H2O + 2 NAD+ + 2 O2 + tetracosanoyl-CoA → 2 acetyl-CoA + eicosanoyl-CoA + 2 H+ + 2 H2O2 + 2 NADH in the peroxisome. Beta Oxidation of Long Chain Fatty Acid (EC 4.2.1.74), encoded by ACAA1 and HSD17B4 and ACOX1.
- CoA + eicosanoyl-CoA + H2O + NAD+ + O2 → acetyl-CoA + H+ + H2O2 + NADH + stearoyl-CoA in the peroxisome. Beta Oxidation of Long Chain Fatty Acid (EC 4.2.1.74), encoded by ACAA1 and HSD17B4 and ACOX1.
- CoA + H2O + NAD+ + O2 + stearoyl-CoA → acetyl-CoA + H+ + H2O2 + NADH + palmitoyl-CoA in the peroxisome. Beta Oxidation of Long Chain Fatty Acid (EC 2.3.1.16), encoded by ACAA1 and HSD17B4 and ACOX1.
- 4 CoA + 4 H2O + 4 NAD+ + 4 O2 + palmitoyl-CoA → 4 acetyl-CoA + 4 H+ + 4 H2O2 + 4 NADH + octanoyl-CoA in the peroxisome. Beta Oxidation of Long Chain Fatty Acid (EC 4.2.1.74), encoded by ACAA1 and HSD17B4 and ACOX1.
- L-carnitine + palmitoyl-CoA ⇌ CoA + L-palmitoylcarnitine in the peroxisome. Palmitoyl Coenzyme A:L-Carnitine O-Palmitoyltransferase (EC 2.3.1.21), encoded by CPT1A and CPT2. PMID 1735445, 1988962, 2355017, 6361812, 7892212.